Folate biosynthesis in Lactobacillus delbrueckii subsp. bulgaricus ATCC 11842 = JCM 1002
Subsystem of KBase model GCF_000056065.1, a genome-scale metabolic model of Lactobacillus delbrueckii subsp. bulgaricus ATCC 11842 = JCM 1002. It holds 11 reactions and 6 genes.
The model file names no subsystems; reactions are grouped by the subsystem or pathway that their identifiers have in BiGG, VMH, KEGG or MetaCyc, so a group may be only a fragment of its pathway.

1. 2-amino-4-hydroxy-6-hydroxymethyl-7,8-dihydropteridine-diphosphate:4-aminobenzoate 2-amino-4-hydroxydihydropteridine-6-methenyltransferase, EC 2.5.1.15
   ABEE + 2-Amino-4-hydroxy-6-hydroxymethyl-7-8-dihydropteridinediphosphate -> PPi + H+ + Dihydropteroate  (cytosol)
   Genes: LDB_RS01035

2. 2-amino-4-hydroxy-6-hydroxymethyl-7,8-dihydropteridine:4-aminobenzoate 2-amino-4-hydroxydihydropteridine-6-methenyltransferase, EC 2.5.1.15
   ABEE + 6-hydroxymethyl dihydropterin <-> H2O + Dihydropteroate  (cytosol)
   Genes: LDB_RS01035

3. 7,8-dihydropteroate:L-glutamate ligase (ADP-forming), EC 6.3.2.12, 6.3.2.17
   ATP + L-Glutamate + Dihydropteroate -> ADP + Phosphate + H+ + Dihydrofolate  (cytosol)
   Genes: LDB_RS03180 and LDB_RS01030

4. GTP 8,9-hydrolase, EC 3.5.4.16
   H2O + GTP -> Formamidopyrimidine nucleoside triphosphate  (cytosol)
   Genes: LDB_RS01025

5. formamidopyrimidine nucleoside triphosphate amidohydrolase, EC 3.5.4.16
   H2O + Formamidopyrimidine nucleoside triphosphate <-> Formate + H+ + 2,5-Diaminopyrimidine nucleoside triphosphate  (cytosol)
   Genes: LDB_RS01025

6. 2,5-Diaminopyrimidine nucleoside triphosphate mutase, EC 3.5.4.16
   2,5-Diaminopyrimidine nucleoside triphosphate <-> 2,5-Diamino-6-(5'-triphosphoryl-3',4'-trihydroxy-2'-oxopentyl)- amino-4-oxopyrimidine  (cytosol)
   Genes: LDB_RS01025

7. 2-Amino-4-hydroxy-6-(erythro-1,2,3-trihydroxypropyl) dihydropteridine triphosphate hydrolase, EC 3.5.4.16
   2,5-Diamino-6-(5'-triphosphoryl-3',4'-trihydroxy-2'-oxopentyl)- amino-4-oxopyrimidine -> H2O + 7,8-Dihydroneopterin 3'-triphosphate  (cytosol)
   Genes: LDB_RS01025

8. Dihydroneopterin triphosphate pyrophosphatase, EC 3.6.1.-, 3.6.1.67
   H2O + 7,8-Dihydroneopterin 3'-triphosphate -> PPi + 2 H+ + Dihydroneopterin phosphate  (cytosol)
   Genes: LDB_RS01040

9. Dihydroneopterin monophosphate dephosphorylase, EC 3.6.1.-
   H2O + Dihydroneopterin phosphate -> Phosphate + Dihydroneopterin  (cytosol)
   Genes: LDB_RS01040

10. 2-amino-4-hydroxy-6-(D-erythro-1,2,3-trihydroxypropyl)-7,8-dihydropteridine glycolaldehyde-lyase, EC 4.1.2.25
   Dihydroneopterin <-> Glycolaldehyde + 6-hydroxymethyl dihydropterin  (cytosol)
   Genes: LDB_RS01020

11. Tetrahydrofolate:L-glutamate gamma-ligase (ADP-forming), EC 6.3.2.17
   ATP + L-Glutamate + Tetrahydrofolate -> ADP + Phosphate + H+ + THF-L-glutamate  (cytosol)
   Genes: LDB_RS03180 and LDB_RS01030